Organism: Rattus norvegicus
Category: Metabolite Pathway / Metabolic

## Description
A triglyceride (TG, triacylglycerol, TAG, or triacylglyceride) is an ester derived from glycerol and three fatty acids. Triglycerides are the main constituents of body fat in humans and other animals, as well as vegetable fat. They are also present in the blood to enable the bidirectional transference of adipose fat and blood glucose from the liver, and are a major component of human skin oils (Wikipedia). De novo biosynthesis of triglycerides is also known as the phosphatidic acid pathway, and it is mainly associated with the liver and adipose tissue. All membrane-localized enzymes are coloured dark green in the image. First, dihydroxyacetone phosphate (or glycerone phosphate) from glycolysis is used by the cytosolic enzyme glycerol-3-phosphate dehydrogenase [NAD(+)] to synthesize sn-glycerol 3-phosphate. Second, the mitochondrial outer membrane enzyme glycerol-3-phosphate acyltransferase esterifies an acyl-group to the sn-1 position of sn-glycerol 3-phosphate to form 1-acyl-sn-glycerol 3-phosphate (lysophosphatidic acid or LPA). The next three steps are localized to the endoplasmic reticulum membrane. The enzyme 1-acyl-sn-glycerol-3-phosphate acyltransferase converts LPA into phosphatidic acid (1,2-diacyl-sn-glycerol 3-phosphate) by esterifying an acyl-group to the sn-2 position of the glycerol backbone. Next, magnesium-dependent phosphatidate phosphatase catalyzes the conversion of phosphatidic acid into diacylglycerol. Last, the enzyme diacylglycerol O-acyltransferase synthesizes triacylglycerol from diacylglycerol and a fatty acyl-CoA.

## Proteins
Glycerol-3-phosphate dehydrogenase [NAD(+)] (Gpd1l, D3ZAP9); Glycerol-3-phosphate acyltransferase 2, mitochondrial (Gpat2, D3ZI76); 1-acylglycerol-3-phosphate O-acyltransferase 1; Lipin 2; Diacylglycerol O-acyltransferase 1 (Dgat1, Q9ERM3)

## Metabolites
Coenzyme A; DG(20:2(11Z,14Z)/20:3(5Z,8Z,11Z)/0:0); Dihomo-gamma-Linolenoyl-CoA; Dihydroxyacetone phosphate; Eicosadienoyl-CoA; Glycerol 3-phosphate; Hydrogen Ion; LPA(20:2(11Z,14Z)/0:0); Meadoyl-CoA; NAD; NADH; PA(20:2(11Z,14Z)/20:3(5Z,8Z,11Z)); Phosphate; TG(20:2(11Z,14Z)/20:3(5Z,8Z,11Z)/20:3(8Z,11Z,14Z)); Water

## Reactions
1. NADH + Dihydroxyacetone phosphate + Hydrogen Ion => NAD + Glycerol 3-phosphate; catalyst: Glycerol-3-phosphate dehydrogenase [NAD(+)], cytoplasmic (Gpd1l)
2. Eicosadienoyl-CoA + Glycerol 3-phosphate => Coenzyme A + LPA(20:2(11Z,14Z)/0:0); catalyst: Glycerol-3-phosphate acyltransferase 2, mitochondrial (Gpat2)
3. Transport: LPA(20:2(11Z,14Z)/0:0) [Mitochondrial Outer Membrane] => LPA(20:2(11Z,14Z)/0:0) [Endoplasmic Reticulum Membrane]
4. Meadoyl-CoA + LPA(20:2(11Z,14Z)/0:0) => Coenzyme A + PA(20:2(11Z,14Z)/20:3(5Z,8Z,11Z)); catalyst: 1-acylglycerol-3-phosphate O-acyltransferase 1
5. Water + PA(20:2(11Z,14Z)/20:3(5Z,8Z,11Z)) => DG(20:2(11Z,14Z)/20:3(5Z,8Z,11Z)/0:0) + Phosphate; catalyst: Lipin 2
6. Dihomo-gamma-Linolenoyl-CoA + DG(20:2(11Z,14Z)/20:3(5Z,8Z,11Z)/0:0) => Coenzyme A + TG(20:2(11Z,14Z)/20:3(5Z,8Z,11Z)/20:3(8Z,11Z,14Z)); catalyst: Diacylglycerol O-acyltransferase (Dgat1)

## Linked pathways
Glycolysis via Dihydroxyacetone phosphate

## References
PMID 15057822, PMID 22673903

Pathway: De Novo Triacylglycerol Biosynthesis TG(20:2(11Z,14Z)/20:3(5Z,8Z,11Z)/20:3(8Z,11Z,14Z)) (SMP0091761, PW092782)